Path2Models BMID000000142103: Streptomycin biosynthesis
Organism: Pasteurella multocida subsp. multocida str. 3480
2 reactions and 2 genes.
The model assigns no subsystems; reactions are grouped by the KEGG pathway of their KEGG reaction, so a group may be only a fragment of its pathway. Arrows are two-way because the pipeline did not curate directions.

1. 1D-myo-Inositol 3-phosphate phosphohydrolase, EC 3.1.3.25
   H2O + 1D-myo-inositol 3-phosphate(2-) ⇌ myo-inositol + phosphate  (intracellular)
   Genes: NT08PM_1004

2. dTDPglucose 4,6-hydro-lyase, EC 4.2.1.46
   H2O + dTDP-4-dehydro-6-deoxy-alpha-D-glucose ⇌ dTDP-alpha-D-glucose  (intracellular)
   Genes: NT08PM_0196